Transport, ABC system in an organism or community that the file does not name
Subsystem of GCF_001423055 (apachecolab/GEM-Generation-Pipeline), a genome-scale metabolic model of an organism or community that the file does not name. It holds 21 reactions and 10 genes.
The model file names no subsystems; reactions are grouped by the subsystem or pathway that their identifiers have in BiGG, VMH, KEGG or MetaCyc, so a group may be only a fragment of its pathway.

1. GABA transport via ABC system  periplasm (4ABUTabcpp)
   4-Aminobutanoate [periplasm] + ATP [cytosol] + H2O [cytosol] → 4-Aminobutanoate [cytosol] + ADP [cytosol] + H+ [cytosol] + Phosphate [cytosol]
   Genes: WP_055785974.1 and WP_055785978.1

2. L Alaninylglutamate  LalaLglu  transport via ABC system  periplasm (ALAGLUabcpp)
   L-alanine-L-glutamate [periplasm] + ATP [cytosol] + H2O [cytosol] → L-alanine-L-glutamate [cytosol] + ADP [cytosol] + H+ [cytosol] + Phosphate [cytosol]
   Genes: WP_055786924.1 and WP_055789716.1 and WP_055792836.1

3. L Alaninylhistidine  Ala His  transport via ABC system  periplasm (ALAHISabcpp)
   L alaninylhistidine [periplasm] + ATP [cytosol] + H2O [cytosol] → ADP [cytosol] + L alaninylhistidine [cytosol] + H+ [cytosol] + Phosphate [cytosol]
   Genes: WP_055786924.1 and WP_055789716.1 and WP_055792836.1

4. L Alaninylleucine  Ala Leu  transport via ABC system  periplasm (ALALEUabcpp)
   L alaninylleucine [periplasm] + ATP [cytosol] + H2O [cytosol] → ADP [cytosol] + L alaninylleucine [cytosol] + H+ [cytosol] + Phosphate [cytosol]
   Genes: WP_055786924.1 and WP_055789716.1 and WP_055792836.1

5. L Alaninylthreonine  Ala thr  transport via ABC system  periplasm (ALATHRabcpp)
   L alaninylthreonine [periplasm] + ATP [cytosol] + H2O [cytosol] → ADP [cytosol] + L alaninylthreonine [cytosol] + H+ [cytosol] + Phosphate [cytosol]
   Genes: WP_055786924.1 and WP_055789716.1 and WP_055792836.1

6. L Alaninyltryptophan  Ala Trp  transport via ABC system  periplasm (ALATRPabcpp)
   L alaninyltryptophan [periplasm] + ATP [cytosol] + H2O [cytosol] → ADP [cytosol] + L alaninyltryptophan [cytosol] + H+ [cytosol] + Phosphate [cytosol]
   Genes: WP_055786924.1 and WP_055789716.1 and WP_055792836.1

7. Carnosine transport via ABC system  periplasm (CARNabcpp)
   ATP [cytosol] + L-Carnosine [periplasm] + H2O [cytosol] → ADP [cytosol] + L-Carnosine [cytosol] + H+ [cytosol] + Phosphate [cytosol]
   Genes: WP_055786924.1 and WP_055789716.1 and WP_055792836.1

8. Dimethyl sulfone transport via ABC system  periplasm (DMSO2abcpp)
   ATP [cytosol] + Dimethyl sulfone [periplasm] + H2O [cytosol] → ADP [cytosol] + Dimethyl sulfone [cytosol] + H+ [cytosol] + Phosphate [cytosol]
   Genes: WP_055786107.1 or (WP_055794140.1 and WP_055794142.1 and WP_235577276.1)

9. L Glycinylglutamine  Gly Gln  transport via ABC system  periplasm (GLYGLNabcpp)
   ATP [cytosol] + L glycinylglutamine [periplasm] + H2O [cytosol] → ADP [cytosol] + L glycinylglutamine [cytosol] + H+ [cytosol] + Phosphate [cytosol]
   Genes: WP_055786924.1 and WP_055789716.1 and WP_055792836.1

10. L Glycinylglutamate  Gly Glu  transport via ABC system  periplasm (GLYGLUabcpp)
   ATP [cytosol] + L glycinylglutamate [periplasm] + H2O [cytosol] → ADP [cytosol] + L glycinylglutamate [cytosol] + H+ [cytosol] + Phosphate [cytosol]
   Genes: WP_055786924.1 and WP_055789716.1 and WP_055792836.1

11. L Glycinilglycine  Gly Gly  transport via ABC system  periplasm (GLYGLYabcpp)
   ATP [cytosol] + Glycylglycine [periplasm] + H2O [cytosol] → ADP [cytosol] + Glycylglycine [cytosol] + H+ [cytosol] + Phosphate [cytosol]
   Genes: WP_055786924.1 and WP_055789716.1 and WP_055792836.1

12. L Glycinylmethionine  Gly Met  transport via ABC system  periplasm (GLYMETabcpp)
   ATP [cytosol] + L Glycinylmethionine [periplasm] + H2O [cytosol] → ADP [cytosol] + L Glycinylmethionine [cytosol] + H+ [cytosol] + Phosphate [cytosol]
   Genes: WP_055786924.1 and WP_055789716.1 and WP_055792836.1

13. L Glycinilphenylalanin  Gly Phe  transport via ABC system  periplasm (GLYPHEabcpp)
   ATP [cytosol] + Glycylphenylalanine [periplasm] + H2O [cytosol] → ADP [cytosol] + Glycylphenylalanine [cytosol] + H+ [cytosol] + Phosphate [cytosol]
   Genes: WP_055786924.1 and WP_055789716.1 and WP_055792836.1

14. L Glycinylserine  Gly Ser  transport via ABC system  periplasm (GLYSERabcpp)
   ATP [cytosol] + L glycinylserine [periplasm] + H2O [cytosol] → ADP [cytosol] + L glycinylserine [cytosol] + H+ [cytosol] + Phosphate [cytosol]
   Genes: WP_055786924.1 and WP_055789716.1 and WP_055792836.1

15. L Histidinylglycine  His Gly  transport via ABC system  periplasm (HISGLYabcpp)
   ATP [cytosol] + H2O [cytosol] + L histidinylglycine [periplasm] → ADP [cytosol] + H+ [cytosol] + L histidinylglycine [cytosol] + Phosphate [cytosol]
   Genes: WP_055786924.1 and WP_055789716.1 and WP_055792836.1

16. L Histidinylhistidine  His His  transport via ABC system  periplasm (HISHISabcpp)
   ATP [cytosol] + H2O [cytosol] + L histidinylhistidine [periplasm] → ADP [cytosol] + H+ [cytosol] + L histidinylhistidine [cytosol] + Phosphate [cytosol]
   Genes: WP_055786924.1 and WP_055789716.1 and WP_055792836.1

17. L leucylleucine  leuleu  transport via ABC system  periplasm (LEULEUabcpp)
   ATP [cytosol] + H2O [cytosol] + Leucylleucine [periplasm] → ADP [cytosol] + H+ [cytosol] + Leucylleucine [cytosol] + Phosphate [cytosol]
   Genes: WP_055786924.1 and WP_055789716.1 and WP_055792836.1

18. Carbamoylputrescine transport via ABC system  periplasm (NCBMPTSabcpp)
   N-Carbamoylputrescine [periplasm] + ATP [cytosol] + H2O [cytosol] → N-Carbamoylputrescine [cytosol] + ADP [cytosol] + H+ [cytosol] + Phosphate [cytosol]

19. Phenylacetaldehyde transport via ABC system  periplasm (PACALtabcpp)
   ATP [cytosol] + H2O [cytosol] + Phenylacetaldehyde [periplasm] → ADP [cytosol] + H+ [cytosol] + Phenylacetaldehyde [cytosol] + Phosphate [cytosol]
   Genes: WP_055791312.1

20. Phenyl ethylamine transport via ABC system  periplasm (PEAtabcpp)
   ATP [cytosol] + H2O [cytosol] + Phenethylamine [periplasm] → ADP [cytosol] + H+ [cytosol] + Phenethylamine [cytosol] + Phosphate [cytosol]
   Genes: WP_055791312.1

21. Pentanesulfonate transport via ABC system  periplasm (pentso3abcpp)
   ATP [cytosol] + H2O [cytosol] + Pentanesulfonate [periplasm] → ADP [cytosol] + H+ [cytosol] + Pentanesulfonate [cytosol] + Phosphate [cytosol]
   Genes: WP_055786107.1 or (WP_055794140.1 and WP_055794142.1 and WP_235577276.1)